Tryptophan metabolism in Bifidobacterium longum infantis ATCC 15697
Subsystem of AGORA 1.03 Bifidobacterium longum infantis ATCC 15697, a genome-scale metabolic model of Bifidobacterium longum infantis ATCC 15697. It holds 8 reactions and 6 genes.

1. anthranilate synthase (ANS), EC 4.1.3.27
   chorismate + L-glutamine -> anthranilate + L-glutamate(1-) + H+ + pyruvate  (cytosol)
   Genes: 391904.5.peg.1060 and 391904.5.peg.73

2. anthranilate phosphoribosyltransferase (ANPRT), EC 2.4.2.18
   anthranilate + 5-Phospho-alpha-D-ribose 1-diphosphate -> Diphosphate + N-(5-Phospho-D-ribosyl)anthranilate  (cytosol)
   Genes: 391904.5.peg.958

3. phosphoribosylanthranilate isomerase (PRAI), EC 5.3.1.24
   N-(5-Phospho-D-ribosyl)anthranilate <-> 1-(2-Carboxyphenylamino)-1-deoxy-D-ribulose 5-phosphate  (cytosol)
   Genes: 391904.5.peg.828

4. indole-3-glycerol-phosphate synthase (IGPS), EC 4.1.1.48
   1-(2-Carboxyphenylamino)-1-deoxy-D-ribulose 5-phosphate + H+ -> C-(3-Indolyl)-glycerol 3-phosphate + CO2 + H2O  (cytosol)
   Genes: 391904.5.peg.1382

5. tryptophan synthase (indoleglycerol phosphate) (TRPS1), EC 4.2.1.20
   C-(3-Indolyl)-glycerol 3-phosphate + L-serine -> Glyceraldehyde 3-phosphate + H2O + L-tryptophan  (cytosol)
   Genes: 391904.5.peg.1381 and 391904.5.peg.1382

6. tryptophan synthase (indoleglycerol phosphate) (TRPS3), EC 4.1.2.8, 4.2.1.20
   C-(3-Indolyl)-glycerol 3-phosphate -> Glyceraldehyde 3-phosphate + Indole  (cytosol)
   Genes: 391904.5.peg.1381 and 391904.5.peg.1382

7. tryptophan synthase (indole) (TRPS2), EC 4.2.1.122, 4.2.1.20
   Indole + L-serine -> H2O + L-tryptophan  (cytosol)
   Genes: 391904.5.peg.1381 and 391904.5.peg.1382

8. anthranilate synthase 2 (ANS2), EC 4.1.3.27
   chorismate + Ammonium -> anthranilate + H2O + H+ + pyruvate  (cytosol)
   Genes: 391904.5.peg.1060 and 391904.5.peg.73

Genes: 391904.5.peg.958, 391904.5.peg.1060, 391904.5.peg.73, 391904.5.peg.1382, 391904.5.peg.828, 391904.5.peg.1381